# Cardiolipin Biosynthesis CL(a-13:0/17:0/20:0/22:0) (SMP0224269)

Organism: Homo sapiens
Category: Metabolite Pathway / Metabolic

## Summary
Cardiolipin (CL) is an important component of the inner mitochondrial membrane where it constitutes about 20% of the total lipid composition. It is essential for the optimal function of numerous enzymes that are involved in mitochondrial energy metabolism (Wikipedia). Cardiolipin biosynthesis occurs mainly in the mitochondria, but there also exists an alternative synthesis route for CDP-diacylglycerol that takes place in the endoplasmic reticulum. This second route may supplement this pathway. All membrane-localized enzymes are coloured dark green in the image. First, dihydroxyacetone phosphate (or glycerone phosphate) from glycolysis is used by the cytosolic enzyme glycerol-3-phosphate dehydrogenase [NAD(+)] to synthesize sn-glycerol 3-phosphate. Second, the mitochondrial outer membrane enzyme glycerol-3-phosphate acyltransferase esterifies an acyl-group to the sn-1 position of sn-glycerol 3-phosphate to form 1-acyl-sn-glycerol 3-phosphate (lysophosphatidic acid or LPA). Third, the enzyme 1-acyl-sn-glycerol-3-phosphate acyltransferase converts LPA into phosphatidic acid (PA or 1,2-diacyl-sn-glycerol 3-phosphate) by esterifying an acyl-group to the sn-2 position of the glycerol backbone. PA is then transferred to the inner mitochondrial membrane to continue cardiolipin synthesis. Fourth, magnesium-dependent phosphatidate cytidylyltransferase catalyzes the conversion of PA into CDP-diacylglycerol. Fifth, CDP-diacylglycerol--glycerol-3-phosphate 3-phosphatidyltransferase synthesizes phosphatidylglycerophosphate (PGP). Sixth, phosphatidylglycerophosphatase and protein-tyrosine phosphatase dephosphorylates PGP to form phosphatidylglycerol (PG). Last, cardiolipin synthase catalyzes the synthesis of cardiolipin by transferring a phosphatidyl group from a second CDP-diacylglycerol to PG. It requires a divalent metal cation cofactor.

## Proteins
Glycerol-3-phosphate dehydrogenase [NAD(+)], cytoplasmic (GPD1, P21695); 1-Acyl-sn-glycerol-3-phosphate acyltransferase epsilon (AGPAT5, Q9NUQ2); Phosphatidate cytidylyltransferase 2 (CDS2, O95674); CDP-diacylglycerol--glycerol-3-phosphate 3-phosphatidyltransferase, mitochondrial (PGS1, Q32NB8); Phosphatidylglycerophosphatase and protein-tyrosine phosphatase 1 (PTPMT1, Q8WUK0); Cardiolipin synthase (CRLS1, Q9UJA2); Glycerol-3-phosphate acyltransferase

## Genes in the diagram
GPAM

## Metabolites
Anteisotridecanoyl-CoA; CDP-DG(20:0/22:0); Coenzyme A; Cytidine monophosphate; Cytidine triphosphate; Dihydroxyacetone phosphate; Glycerol 3-phosphate; Heptadecanoyl-CoA; Hydrogen Ion; LysoPA(a-13:0/0:0); NAD; NADH; PG(16:0/16:0); Phosphate; Pyrophosphate; Water

## Reactions among these elements
1. Dihydroxyacetone phosphate + NADH => Glycerol 3-phosphate + NAD; enzyme: Glycerol-3-phosphate dehydrogenase [NAD(+)], cytoplasmic (GPD1)
2. Anteisotridecanoyl-CoA + Glycerol 3-phosphate => Coenzyme A + LysoPA(a-13:0/0:0); enzyme: Glycerol-3-phosphate acyltransferase (GPAM)

## References
PMID 16678169, PMID 21173190, PMID 22409430, PMID 18238778, PMID 16460752, PMID 24549054, PMID 7772607, PMID 14702039, PMID 17974005